Transport, endoplasmic reticular in Homo sapiens
Subsystem of reconB (resendislab/Modeling_Heterogeneity_Cancer_Metabolism_MICOM), a genome-scale metabolic model of Homo sapiens. It holds 25 reactions.

1. S-Adenosyl-L-homocysteine intracellular diffusion (AHCYStr)
   S-adenosyl-L-homocysteine [cytoplasm] ⇌ S-adenosyl-L-homocysteine [endoplasmic reticulum]

2. S-Adenosyl-L-methionine intracellular diffusion (AMETr)
   S-adenosyl-L-methionine [cytoplasm] ⇌ S-adenosyl-L-methionine [endoplasmic reticulum]

3. AMP/ATP transporter, endoplasmic reticulum (ATP2ter)
   ATP(4-) [cytoplasm] + AMP(2-) [endoplasmic reticulum] ⇌ AMP(2-) [cytoplasm] + ATP(4-) [endoplasmic reticulum]

4. CO2 endoplasmic reticular transport via diffusion (CO2ter)
   carbon dioxide [cytoplasm] ⇌ carbon dioxide [endoplasmic reticulum]

5. COA transporter, endoplasmic reticulum (COAtr)
   coenzyme A(4-) [cytoplasm] ⇌ coenzyme A(4-) [endoplasmic reticulum]

6. FADH2 transporter, endoplasmic reticulum (FADH2tru)
   FADH2(2-) [cytoplasm] → FADH2(2-) [endoplasmic reticulum]
   Note: diffusion - but unidirectional uptake into ER (to avoid loops w/ NAD/NADP) NJ

7. FAD transporter, endoplasmic reticulum (FADtru)
   FAD [endoplasmic reticulum] → FAD [cytoplasm]
   Note: diffusion - but unidirectional output from ER (to avoid loops w/ NAD/NADP) NJ

8. FOR transporter, endoplasmic reticulum (FORtr)
   formate [cytoplasm] ⇌ formate [endoplasmic reticulum]

9. glucose transport, endoplasmic reticulum (GLCter)
   D-glucopyranose [cytoplasm] ⇌ D-glucopyranose [endoplasmic reticulum]
   Evidence: PMID 11879177

10. glucuronate endoplasmic reticular transport (GLCURter)
   D-glucuronate [cytoplasm] → D-glucuronate [endoplasmic reticulum]

11. L-gulonate endoplasmic reticular export (GULNter)
   L-gulonate [endoplasmic reticulum] → L-gulonate [cytoplasm]

12. H2O endoplasmic reticulum transport (H2Oter)
   water [cytoplasm] ⇌ water [endoplasmic reticulum]

13. H transporter, endoplasmic reticulum (Htr)
   proton [cytoplasm] ⇌ proton [endoplasmic reticulum]

14. NADH transporter, endoplasmic reticulum (NADHtru)
   NADH(2-) [cytoplasm] → NADH(2-) [endoplasmic reticulum]
   Note: diffusion - but unidirectional uptake into ER (to avoid loops w/ NAD/NADP) NJ

15. NADPH transporter, endoplasmic reticulum (NADPHtru)
   NADPH(4-) [cytoplasm] → NADPH(4-) [endoplasmic reticulum]
   Note: diffusion - but unidirectional uptake into ER (to avoid loops w/ NAD/NADP) NJ

16. NADP transporter, endoplasmic reticulum (NADPtru)
   NADP(3-) [endoplasmic reticulum] → NADP(3-) [cytoplasm]
   Note: diffusion - but unidirectional output from ER (to avoid loops w/ NAD/NADP) NJ

17. NAD transporter, endoplasmic reticulum (NADtru)
   NAD(1-) [endoplasmic reticulum] → NAD(1-) [cytoplasm]
   Note: diffusion - but unidirectional output from ER (to avoid loops w/ NAD/NADP) NJ

18. O2  transport, endoplasmic reticulum (O2ter)
   dioxygen [cytoplasm] ⇌ dioxygen [endoplasmic reticulum]

19. phosphatidylcholine scramblase (PCHOL_HSter)
   phosphatidylcholine [cytoplasm] ⇌ phosphatidylcholine [endoplasmic reticulum]
   Evidence: PMID 10856717

20. phosphatidylethanolamine scramblase (PE_HSter)
   phosphatidylethanolamine [cytoplasm] ⇌ phosphatidylethanolamine [endoplasmic reticulum]
   Evidence: PMID 10856717, 15311932

21. Diphosphate transporter, endoplasmic reticulum (PPItr)
   diphosphate(3-) [cytoplasm] ⇌ diphosphate(3-) [endoplasmic reticulum]

22. Free diffusion (r0840)
   alpha-D-ribofuranose 5-phosphate [cytoplasm] ⇌ alpha-D-ribofuranose 5-phosphate [endoplasmic reticulum]
   Evidence: PMID 7419607

23. Free diffusion (r0841)
   D-ribulose 5-phosphate(2-) [cytoplasm] ⇌ D-ribulose 5-phosphate(2-) [endoplasmic reticulum]
   Evidence: PMID 16756494

24. transport of cholesterol into the cytosol (CHSTEROLtrc)
   cholesterol [endoplasmic reticulum] ⇌ cholesterol [cytoplasm]
   Evidence: PMID 11229876
   Note: newly synthesized cholesterol may either be incorporated into membrane or transported out of enterocytes.

25. transport of Farnesyl diphosphate into the endoplasmic reticulum (FRDPtcr)
   2-trans,6-trans-farnesyl diphosphate(3-) [cytoplasm] ⇌ 2-trans,6-trans-farnesyl diphosphate(3-) [endoplasmic reticulum]
   Note: required for cholesterol synthesis in E.R.